KBase model GCF_000015565.1: Glycolysis / Gluconeogenesis
Organism: Verminephrobacter eiseniae EF01-2
15 reactions and 34 genes.
The model file names no subsystems; reactions are grouped by the subsystem or pathway that their identifiers have in BiGG, VMH, KEGG or MetaCyc, so a group may be only a fragment of its pathway.

reaction | equation | compartment | EC | gene rule | PMID
D-Glyceraldehyde-3-phosphate:NAD+ oxidoreductase(phosphorylating) | NAD + Phosphate + Glyceraldehyde3-phosphate ⇌ NADH + H+ + 1,3-Bisphospho-D-glycerate | cytosol | 1.2.1.12, 1.2.1.59 | gap [VEIS_RS00945] | -
ATP:3-phospho-D-glycerate 1-phosphotransferase | ATP + 3-Phosphoglycerate ⇌ ADP + 1,3-Bisphospho-D-glycerate | cytosol | 2.7.2.3 | VEIS_RS19750 | -
(S)-Lactate:NAD+ oxidoreductase | NAD + L-Lactate ⇌ NADH + Pyruvate + H+ | cytosol | 1.1.1.27 | VEIS_RS14990 and VEIS_RS15460 | -
ATP:pyruvate 2-O-phosphotransferase | ATP + Pyruvate ⇌ ADP + Phosphoenolpyruvate + H+ | cytosol | 2.7.1.40 | pyk [VEIS_RS00975] | -
2-phospho-D-glycerate hydro-lyase (phosphoenolpyruvate-forming) | 2-Phospho-D-glycerate ⇌ H2O + Phosphoenolpyruvate | cytosol | 4.2.1.11 | eno [VEIS_RS12895] and eno [VEIS_RS13975] | -
pyruvate:thiamin diphosphate acetaldehydetransferase (decarboxylating) | Pyruvate + TPP + H+ → CO2 + 2-Hydroxyethyl-ThPP | cytosol | 1.2.4.1, 2.2.1.6, 4.1.1.1 | (VEIS_RS08500 and ilvN [VEIS_RS08505]) or aceE [VEIS_RS09380] | -
2-(alpha-Hydroxyethyl)thiamine diphosphate:lipoamide | Lipoamide + 2-Hydroxyethyl-ThPP ⇌ TPP + S-Acetyldihydrolipoamide | cytosol | 1.2.4.1 | aceE [VEIS_RS09380] | -
acetyl-CoA:enzyme N6-(dihydrolipoyl)lysine S-acetyltransferase | Acetyl-CoA + Dihydrolipoamide ⇌ CoA + S-Acetyldihydrolipoamide | cytosol | 2.3.1.12 | aceF [VEIS_RS09375] or VEIS_RS10870 | -
D-glyceraldehyde-3-phosphate aldose-ketose-isomerase | Glyceraldehyde3-phosphate ⇌ Glycerone-phosphate | cytosol | 5.3.1.1 | tpiA [VEIS_RS13720] | -
ATP:beta-D-glucose 6-phosphotransferase | ATP + beta-D-Glucose ⇌ ADP + H+ + beta-D-Glucose 6-phosphate | cytosol | 2.7.1.1, 2.7.1.2 | glk [VEIS_RS08710] | -
2-Phospho-D-glycerate 2,3-phosphomutase | 2-Phospho-D-glycerate ⇌ 3-Phosphoglycerate | cytosol | 5.4.2.1, 5.4.2.11, 5.4.2.12 | gpmA [VEIS_RS00185] | -
Ethanol:NAD+ oxidoreductase | NAD + Ethanol ⇌ NADH + H+ + Acetaldehyde | cytosol | 1.1.1.1, 1.1.1.71 | VEIS_RS00565 and VEIS_RS18740 and VEIS_RS03235 and VEIS_RS16020 | -
Acetaldehyde:NAD+ oxidoreductase | H2O + NAD + Acetaldehyde → NADH + Acetate + 2 H+ | cytosol | 1.2.1.3, 1.2.1.5 | VEIS_RS18745 and VEIS_RS00865 and VEIS_RS00555 and VEIS_RS00900 and adh [VEIS_RS17035] and VEIS_RS17440 and VEIS_RS15555 and VEIS_RS10210 and VEIS_RS17015 and VEIS_RS21780 and VEIS_RS13090 and VEIS_RS06100 and VEIS_RS14600 | -
Acetate:CoA ligase (AMP-forming) | ATP + CoA + Acetate ⇌ PPi + AMP + Acetyl-CoA + H+ | cytosol | 6.2.1.1 | VEIS_RS07755 and acs [VEIS_RS15655] | -
alpha-D-Glucose 1-phosphate 1,6-phosphomutase | Glucose-1-phosphate ⇌ D-glucose-6-phosphate | cytosol | 5.4.2.2, 5.4.2.5 | VEIS_RS12470 | -